One subsystem of AGORA2 Salmonella enterica subsp enterica serovar Agona str 56 O 08, a genome-scale metabolic model of Salmonella enterica subsp enterica serovar Agona str 56 O 08, version 2.01: 4 reactions and 7 genes.

- (R)-5-Diphosphomevalonate + ATP => ADP + Carbon dioxide + Isopentenyl diphosphate + hydrogenphosphate in the cytosol. Diphosphomevalonate Decarboxylase, Cytosol, encoded by WP_000137618.1. MetaNetX MNXR68753.
- Isopentenyl diphosphate <=> Dimethylallyl diphosphate in the cytosol. Isopentenyl-Diphosphate D-Isomerase (EC 5.3.3.2), encoded by SA56_RS10735 or WP_000133992.1. Rhea 23287; KEGG R01123; MetaNetX MNXR100796.
- Farnesyl diphosphate <=> alpha-Farnesene + Diphosphate in the cytosol. (2E,6E)-farnesyl-diphosphate diphosphate-lyase(alpha-farnesene-forming), encoded by WP_000918457.1 or SA56_RS07555.
- ATP + (R)-mevalonate => (R)-5-phosphonatomevalonate(3-) + ADP + proton in the cytosol. Mevalonate Kinase (ATP) Cytosol, encoded by WP_001219283.1 or SA56_RS27415. MetaNetX MNXR3507.

Subsystem: Squalene and cholesterol synthesis